GCF_016458805.1 (allons42/eBiota): Nucleotides and nucleic acids
Organism: an organism or community that the file does not name
3 reactions and 5 genes.
The model file names no subsystems; reactions are grouped by the subsystem or pathway that their identifiers have in BiGG, VMH, KEGG or MetaCyc, so a group may be only a fragment of its pathway.

- ATP + Deoxycytidine → ADP + DCMP + H+ in the cytosol. Deoxycytidine kinase (EC 2.7.1.145, 2.7.1.213, 2.7.1.74), no gene assigned.
- ATP + Deoxyinosine → ADP + DIMP in the cytosol. Deoxyinosine kinase, encoded by WP_175750732.1.
- 2 H2O + O2 + Urate → Allantoin + CO2 + Hydrogen peroxide in the cytosol. Uricase (EC 1.7.3.3), encoded by WP_012364099.1 or WP_124830105.1 or (WP_124830107.1 and WP_124830190.1).